modelSCE_Hemoglobin (edkerk/pcSecYeastSpecies): Reactions with no subsystem (part 61 of 121)
Organism: Saccharomyces cerevisiae S288C
21256 reactions and 874 genes.

12763. MLCL (1-16:0, 2-18:1, 4-18:1):PC (1-16:1, 2-18:1) acyltransferase, mitochondrial membrane
   monolysocardiolipin (1-16:0, 2-18:1, 4-18:1) + phosphatidylcholine (1-16:1, 2-18:1) -> 1-acylglycerophosphocholine (16:1) + cardiolipin (1-16:0, 2-18:1, 3-18:1, 4-18:1)  (mitochondrial membrane)
   Genes: TAZ1 [YPR140W]

12764. MLCL (1-18:0, 2-16:1, 4-18:1):PC (1-16:1, 2-18:1) acyltransferase, mitochondrial membrane
   1-acylglycerophosphocholine (16:1) + cardiolipin (1-18:0, 2-16:1, 3-18:1, 4-18:1) -> monolysocardiolipin (1-18:0, 2-16:1, 4-18:1) + phosphatidylcholine (1-16:1, 2-18:1)  (mitochondrial membrane)
   Genes: TAZ1 [YPR140W]

12765. MLCL (1-16:1, 2-18:1, 4-18:1):PC (1-16:1, 2-18:1) acyltransferase, mitochondrial membrane
   monolysocardiolipin (1-16:1, 2-18:1, 4-18:1) + phosphatidylcholine (1-16:1, 2-18:1) -> 1-acylglycerophosphocholine (16:1) + cardiolipin (1-16:1, 2-18:1, 3-18:1, 4-18:1)  (mitochondrial membrane)
   Genes: TAZ1 [YPR140W]

12766. MLCL (1-18:1, 2-16:1, 4-18:1):PC (1-16:1, 2-18:1) acyltransferase, mitochondrial membrane
   1-acylglycerophosphocholine (16:1) + cardiolipin (1-18:1, 2-16:1, 3-18:1, 4-18:1) -> monolysocardiolipin (1-18:1, 2-16:1, 4-18:1) + phosphatidylcholine (1-16:1, 2-18:1)  (mitochondrial membrane)
   Genes: TAZ1 [YPR140W]

12767. MLCL (1-16:0, 2-18:1, 4-18:1):PC (1-16:1, 2-18:1) acyltransferase, mitochondrial membrane
   1-acylglycerophosphocholine (16:1) + cardiolipin (1-16:0, 2-18:1, 3-18:1, 4-18:1) -> monolysocardiolipin (1-16:0, 2-18:1, 4-18:1) + phosphatidylcholine (1-16:1, 2-18:1)  (mitochondrial membrane)
   Genes: TAZ1 [YPR140W]

12768. MLCL (1-16:0, 2-18:1, 4-18:1):PC (1-18:1, 2-18:1) acyltransferase, mitochondrial membrane
   monolysocardiolipin (1-16:0, 2-18:1, 4-18:1) + phosphatidylcholine (1-18:1, 2-18:1) -> 1-acylglycerophosphocholine (18:1) + cardiolipin (1-16:0, 2-18:1, 3-18:1, 4-18:1)  (mitochondrial membrane)
   Genes: TAZ1 [YPR140W]

12769. MLCL (1-16:1, 2-18:1, 4-18:1):PC (1-18:1, 2-18:1) acyltransferase, mitochondrial membrane
   1-acylglycerophosphocholine (18:1) + cardiolipin (1-16:1, 2-18:1, 3-18:1, 4-18:1) -> monolysocardiolipin (1-16:1, 2-18:1, 4-18:1) + phosphatidylcholine (1-18:1, 2-18:1)  (mitochondrial membrane)
   Genes: TAZ1 [YPR140W]

12770. MLCL (1-16:1, 2-18:1, 4-18:1):PC (1-18:1, 2-18:1) acyltransferase, mitochondrial membrane
   monolysocardiolipin (1-16:1, 2-18:1, 4-18:1) + phosphatidylcholine (1-18:1, 2-18:1) -> 1-acylglycerophosphocholine (18:1) + cardiolipin (1-16:1, 2-18:1, 3-18:1, 4-18:1)  (mitochondrial membrane)
   Genes: TAZ1 [YPR140W]

12771. lysoPC acyltransferase (1-18:1, 2-16:1), mitochondrial membrane
   1-acylglycerophosphocholine (18:1) + palmitoleoyl-CoA(4-) -> phosphatidylcholine (1-18:1, 2-16:1) + coenzyme A  (mitochondrial membrane)

12772. lysoPC acyltransferase (1-18:1, 2-18:1), mitochondrial membrane
   1-acylglycerophosphocholine (18:1) + oleoyl-CoA -> phosphatidylcholine (1-18:1, 2-18:1) + coenzyme A  (mitochondrial membrane)

12773. MLCL (1-16:1, 2-18:1, 4-18:1):PC (1-16:0, 2-18:1) acyltransferase, mitochondrial membrane
   1-acylglycerophosphocholine (16:0) + cardiolipin (1-16:1, 2-18:1, 3-18:1, 4-18:1) -> monolysocardiolipin (1-16:1, 2-18:1, 4-18:1) + phosphatidylcholine (1-16:0, 2-18:1)  (mitochondrial membrane)
   Genes: TAZ1 [YPR140W]

12774. MLCL (1-16:1, 2-18:1, 4-18:1):PC (1-16:1, 2-18:1) acyltransferase, mitochondrial membrane
   1-acylglycerophosphocholine (16:1) + cardiolipin (1-16:1, 2-18:1, 3-18:1, 4-18:1) -> monolysocardiolipin (1-16:1, 2-18:1, 4-18:1) + phosphatidylcholine (1-16:1, 2-18:1)  (mitochondrial membrane)
   Genes: TAZ1 [YPR140W]

12775. MLCL (1-16:1, 2-18:1, 4-18:1):PC (1-18:0, 2-18:1) acyltransferase, mitochondrial membrane
   1-acylglycerophosphocholine (18:0) + cardiolipin (1-16:1, 2-18:1, 3-18:1, 4-18:1) -> monolysocardiolipin (1-16:1, 2-18:1, 4-18:1) + phosphatidylcholine (1-18:0, 2-18:1)  (mitochondrial membrane)
   Genes: TAZ1 [YPR140W]

12776. MLCL (1-16:0, 2-18:1, 4-18:1):PC (1-18:0, 2-18:1) acyltransferase, mitochondrial membrane
   1-acylglycerophosphocholine (18:0) + cardiolipin (1-16:0, 2-18:1, 3-18:1, 4-18:1) -> monolysocardiolipin (1-16:0, 2-18:1, 4-18:1) + phosphatidylcholine (1-18:0, 2-18:1)  (mitochondrial membrane)
   Genes: TAZ1 [YPR140W]

12777. lysoPC acyltransferase (1-16:1, 2-16:1), mitochondrial membrane
   1-acylglycerophosphocholine (16:1) + palmitoleoyl-CoA(4-) -> phosphatidylcholine (1-16:1, 2-16:1) + coenzyme A  (mitochondrial membrane)

12778. lysoPC acyltransferase (1-16:1, 2-18:1), mitochondrial membrane
   1-acylglycerophosphocholine (16:1) + oleoyl-CoA -> phosphatidylcholine (1-16:1, 2-18:1) + coenzyme A  (mitochondrial membrane)

12779. lysoPC acyltransferase (1-16:0, 2-16:1), mitochondrial membrane
   1-acylglycerophosphocholine (16:0) + palmitoleoyl-CoA(4-) -> phosphatidylcholine (1-16:0, 2-16:1) + coenzyme A  (mitochondrial membrane)

12780. lysoPC acyltransferase (1-16:0, 2-18:1), mitochondrial membrane
   1-acylglycerophosphocholine (16:0) + oleoyl-CoA -> phosphatidylcholine (1-16:0, 2-18:1) + coenzyme A  (mitochondrial membrane)

12781. lysoPC acyltransferase (1-18:0, 2-16:1), mitochondrial membrane
   1-acylglycerophosphocholine (18:0) + palmitoleoyl-CoA(4-) -> phosphatidylcholine (1-18:0, 2-16:1) + coenzyme A  (mitochondrial membrane)

12782. lysoPC acyltransferase (1-18:0, 2-18:1), mitochondrial membrane
   1-acylglycerophosphocholine (18:0) + oleoyl-CoA -> phosphatidylcholine (1-18:0, 2-18:1) + coenzyme A  (mitochondrial membrane)

12783. CL synthase (1-16:1, 2-16:1, 3-16:1, 4-18:1), mitochondrial membrane
   CDP-diacylglycerol (1-16:1, 2-16:1) + phosphatidylglycerol (1-16:1, 2-18:1) -> H+ + CMP + cardiolipin (1-16:1, 2-16:1, 3-16:1, 4-18:1)  (mitochondrial membrane)
   Genes: CRD1 [YDL142C]

12784. CL synthase (1-18:0, 2-16:1, 3-16:1, 4-18:1), mitochondrial membrane
   CDP-diacylglycerol (1-18:0, 2-16:1) + phosphatidylglycerol (1-16:1, 2-18:1) -> H+ + CMP + cardiolipin (1-18:0, 2-16:1, 3-16:1, 4-18:1)  (mitochondrial membrane)
   Genes: CRD1 [YDL142C]

12785. CL synthase (1-18:1, 2-16:1, 3-16:1, 4-18:1), mitochondrial membrane
   CDP-diacylglycerol (1-18:1, 2-16:1) + phosphatidylglycerol (1-16:1, 2-18:1) -> H+ + CMP + cardiolipin (1-18:1, 2-16:1, 3-16:1, 4-18:1)  (mitochondrial membrane)
   Genes: CRD1 [YDL142C]

12786. CL synthase (1-16:0, 2-18:1, 3-16:1, 4-18:1), mitochondrial membrane
   CDP-diacylglycerol (1-16:0, 2-18:1) + phosphatidylglycerol (1-16:1, 2-18:1) -> H+ + CMP + cardiolipin (1-16:0, 2-18:1, 3-16:1, 4-18:1)  (mitochondrial membrane)
   Genes: CRD1 [YDL142C]

12787. CL synthase (1-16:1, 2-18:1, 3-16:1, 4-18:1), mitochondrial membrane
   CDP-diacylglycerol (1-16:1, 2-18:1) + phosphatidylglycerol (1-16:1, 2-18:1) -> H+ + CMP + cardiolipin (1-16:1, 2-18:1, 3-16:1, 4-18:1)  (mitochondrial membrane)
   Genes: CRD1 [YDL142C]

12788. PG phospholipase C (1-16:1, 2-18:1), mitochondrial membrane
   H2O + phosphatidylglycerol (1-16:1, 2-18:1) -> H+ + glycerol 3-phosphate + diglyceride (1-16:1, 2-18:1)  (mitochondrial membrane)
   Genes: PGC1 [YPL206C]

12789. phosphatidylglycerolphosphate synthase (1-16:0, 2-16:1), mitochondrial membrane
   CDP-diacylglycerol (1-16:0, 2-16:1) + glycerol 3-phosphate -> H+ + CMP + 3-(3-sn-phosphatidyl)-sn-glycerol 1-phosphate (1-16:0, 2-16:1)  (mitochondrial membrane)
   Genes: PGS1 [YCL004W]

12790. PGP phosphatase (1-16:0, 2-16:1), mitochondrial membrane
   3-(3-sn-phosphatidyl)-sn-glycerol 1-phosphate (1-16:0, 2-16:1) + H2O -> phosphatidylglycerol (1-16:0, 2-16:1) + phosphate  (mitochondrial membrane)
   Genes: GEP4 [YHR100C]

12791. CL synthase (1-16:0, 2-16:1, 3-16:0, 4-16:1), mitochondrial membrane
   CDP-diacylglycerol (1-16:0, 2-16:1) + phosphatidylglycerol (1-16:0, 2-16:1) -> H+ + CMP + cardiolipin (1-16:0, 2-16:1, 3-16:0, 4-16:1)  (mitochondrial membrane)
   Genes: CRD1 [YDL142C]

12792. CL (1-16:0, 2-16:1, 3-16:0, 4-16:1) phospholipase (1-position), mitochondrial membrane
   H2O + cardiolipin (1-16:0, 2-16:1, 3-16:0, 4-16:1) -> H+ + monolysocardiolipin (2-16:1, 3-16:0, 4-16:1) + palmitate  (mitochondrial membrane)
   Genes: CLD1 [YGR110W]

12793. CL (1-16:0, 2-16:1, 3-16:0, 4-16:1) phospholipase (3-position), mitochondrial membrane
   H2O + cardiolipin (1-16:0, 2-16:1, 3-16:0, 4-16:1) -> H+ + palmitate + monolysocardiolipin (1-16:0, 2-16:1, 4-16:1)  (mitochondrial membrane)
   Genes: CLD1 [YGR110W]

12794. CL synthase (1-16:1, 2-16:1, 3-16:0, 4-16:1), mitochondrial membrane
   CDP-diacylglycerol (1-16:1, 2-16:1) + phosphatidylglycerol (1-16:0, 2-16:1) -> H+ + CMP + cardiolipin (1-16:1, 2-16:1, 3-16:0, 4-16:1)  (mitochondrial membrane)
   Genes: CRD1 [YDL142C]

12795. CL synthase (1-18:0, 2-16:1, 3-16:0, 4-16:1), mitochondrial membrane
   CDP-diacylglycerol (1-18:0, 2-16:1) + phosphatidylglycerol (1-16:0, 2-16:1) -> H+ + CMP + cardiolipin (1-18:0, 2-16:1, 3-16:0, 4-16:1)  (mitochondrial membrane)
   Genes: CRD1 [YDL142C]

12796. CL (1-18:0, 2-16:1, 3-16:0, 4-16:1) phospholipase (1-position), mitochondrial membrane
   H2O + cardiolipin (1-18:0, 2-16:1, 3-16:0, 4-16:1) -> H+ + monolysocardiolipin (2-16:1, 3-16:0, 4-16:1) + stearate  (mitochondrial membrane)
   Genes: CLD1 [YGR110W]

12797. CL (1-18:0, 2-16:1, 3-16:0, 4-16:1) phospholipase (3-position), mitochondrial membrane
   H2O + cardiolipin (1-18:0, 2-16:1, 3-16:0, 4-16:1) -> H+ + palmitate + monolysocardiolipin (1-18:0, 2-16:1, 4-16:1)  (mitochondrial membrane)
   Genes: CLD1 [YGR110W]

12798. CL synthase (1-18:1, 2-16:1, 3-16:0, 4-16:1), mitochondrial membrane
   CDP-diacylglycerol (1-18:1, 2-16:1) + phosphatidylglycerol (1-16:0, 2-16:1) -> H+ + CMP + cardiolipin (1-18:1, 2-16:1, 3-16:0, 4-16:1)  (mitochondrial membrane)
   Genes: CRD1 [YDL142C]

12799. CL synthase (1-16:0, 2-18:1, 3-16:0, 4-16:1), mitochondrial membrane
   CDP-diacylglycerol (1-16:0, 2-18:1) + phosphatidylglycerol (1-16:0, 2-16:1) -> H+ + CMP + cardiolipin (1-16:0, 2-18:1, 3-16:0, 4-16:1)  (mitochondrial membrane)
   Genes: CRD1 [YDL142C]

12800. CL (1-16:0, 2-18:1, 3-16:0, 4-16:1) phospholipase (1-position), mitochondrial membrane
   H2O + cardiolipin (1-16:0, 2-18:1, 3-16:0, 4-16:1) -> H+ + palmitate + monolysocardiolipin (2-18:1, 3-16:0, 4-16:1)  (mitochondrial membrane)
   Genes: CLD1 [YGR110W]

12801. CL (1-16:0, 2-18:1, 3-16:0, 4-16:1) phospholipase (3-position), mitochondrial membrane
   H2O + cardiolipin (1-16:0, 2-18:1, 3-16:0, 4-16:1) -> H+ + palmitate + monolysocardiolipin (1-16:0, 2-18:1, 4-16:1)  (mitochondrial membrane)
   Genes: CLD1 [YGR110W]

12802. CL synthase (1-16:1, 2-18:1, 3-16:0, 4-16:1), mitochondrial membrane
   CDP-diacylglycerol (1-16:1, 2-18:1) + phosphatidylglycerol (1-16:0, 2-16:1) -> H+ + CMP + cardiolipin (1-16:1, 2-18:1, 3-16:0, 4-16:1)  (mitochondrial membrane)
   Genes: CRD1 [YDL142C]

12803. PG phospholipase C (1-16:0, 2-16:1), mitochondrial membrane
   H2O + phosphatidylglycerol (1-16:0, 2-16:1) -> H+ + glycerol 3-phosphate + diglyceride (1-16:0, 2-16:1)  (mitochondrial membrane)
   Genes: PGC1 [YPL206C]

12804. phosphatidylglycerolphosphate synthase (1-16:1, 2-16:1), mitochondrial membrane
   CDP-diacylglycerol (1-16:1, 2-16:1) + glycerol 3-phosphate -> H+ + CMP + 3-(3-sn-phosphatidyl)-sn-glycerol 1-phosphate (1-16:1, 2-16:1)  (mitochondrial membrane)
   Genes: PGS1 [YCL004W]

12805. PGP phosphatase (1-16:1, 2-16:1), mitochondrial membrane
   3-(3-sn-phosphatidyl)-sn-glycerol 1-phosphate (1-16:1, 2-16:1) + H2O -> phosphate + phosphatidylglycerol (1-16:1, 2-16:1)  (mitochondrial membrane)
   Genes: GEP4 [YHR100C]

12806. CL synthase (1-16:0, 2-16:1, 3-16:1, 4-16:1), mitochondrial membrane
   CDP-diacylglycerol (1-16:0, 2-16:1) + phosphatidylglycerol (1-16:1, 2-16:1) -> H+ + CMP + cardiolipin (1-16:0, 2-16:1, 3-16:1, 4-16:1)  (mitochondrial membrane)
   Genes: CRD1 [YDL142C]

12807. CL synthase (1-16:1, 2-16:1, 3-16:1, 4-16:1), mitochondrial membrane
   CDP-diacylglycerol (1-16:1, 2-16:1) + phosphatidylglycerol (1-16:1, 2-16:1) -> H+ + CMP + cardiolipin (1-16:1, 2-16:1, 3-16:1, 4-16:1)  (mitochondrial membrane)
   Genes: CRD1 [YDL142C]

12808. CL synthase (1-18:0, 2-16:1, 3-16:1, 4-16:1), mitochondrial membrane
   CDP-diacylglycerol (1-18:0, 2-16:1) + phosphatidylglycerol (1-16:1, 2-16:1) -> H+ + CMP + cardiolipin (1-18:0, 2-16:1, 3-16:1, 4-16:1)  (mitochondrial membrane)
   Genes: CRD1 [YDL142C]

12809. CL synthase (1-18:1, 2-16:1, 3-16:1, 4-16:1), mitochondrial membrane
   CDP-diacylglycerol (1-18:1, 2-16:1) + phosphatidylglycerol (1-16:1, 2-16:1) -> H+ + CMP + cardiolipin (1-18:1, 2-16:1, 3-16:1, 4-16:1)  (mitochondrial membrane)
   Genes: CRD1 [YDL142C]

12810. CL synthase (1-16:0, 2-18:1, 3-16:1, 4-16:1), mitochondrial membrane
   CDP-diacylglycerol (1-16:0, 2-18:1) + phosphatidylglycerol (1-16:1, 2-16:1) -> H+ + CMP + cardiolipin (1-16:0, 2-18:1, 3-16:1, 4-16:1)  (mitochondrial membrane)
   Genes: CRD1 [YDL142C]

12811. CL synthase (1-16:1, 2-18:1, 3-16:1, 4-16:1), mitochondrial membrane
   CDP-diacylglycerol (1-16:1, 2-18:1) + phosphatidylglycerol (1-16:1, 2-16:1) -> H+ + CMP + cardiolipin (1-16:1, 2-18:1, 3-16:1, 4-16:1)  (mitochondrial membrane)
   Genes: CRD1 [YDL142C]

12812. PG phospholipase C (1-16:1, 2-16:1), mitochondrial membrane
   H2O + phosphatidylglycerol (1-16:1, 2-16:1) -> H+ + glycerol 3-phosphate + diglyceride (1-16:1, 2-16:1)  (mitochondrial membrane)
   Genes: PGC1 [YPL206C]

12813. phosphatidylglycerolphosphate synthase (1-18:0, 2-16:1), mitochondrial membrane
   CDP-diacylglycerol (1-18:0, 2-16:1) + glycerol 3-phosphate -> H+ + CMP + 3-(3-sn-phosphatidyl)-sn-glycerol 1-phosphate (1-18:0, 2-16:1)  (mitochondrial membrane)
   Genes: PGS1 [YCL004W]

12814. PGP phosphatase (1-18:0, 2-16:1), mitochondrial membrane
   3-(3-sn-phosphatidyl)-sn-glycerol 1-phosphate (1-18:0, 2-16:1) + H2O -> phosphate + phosphatidylglycerol (1-18:0, 2-16:1)  (mitochondrial membrane)
   Genes: GEP4 [YHR100C]

12815. CL synthase (1-16:0, 2-16:1, 3-18:0, 4-16:1), mitochondrial membrane
   CDP-diacylglycerol (1-16:0, 2-16:1) + phosphatidylglycerol (1-18:0, 2-16:1) -> H+ + CMP + cardiolipin (1-16:0, 2-16:1, 3-18:0, 4-16:1)  (mitochondrial membrane)
   Genes: CRD1 [YDL142C]

12816. CL (1-16:0, 2-16:1, 3-18:0, 4-16:1) phospholipase (1-position), mitochondrial membrane
   H2O + cardiolipin (1-16:0, 2-16:1, 3-18:0, 4-16:1) -> H+ + palmitate + monolysocardiolipin (2-16:1, 3-18:0, 4-16:1)  (mitochondrial membrane)
   Genes: CLD1 [YGR110W]

12817. CL (1-16:0, 2-16:1, 3-18:0, 4-16:1) phospholipase (3-position), mitochondrial membrane
   H2O + cardiolipin (1-16:0, 2-16:1, 3-18:0, 4-16:1) -> H+ + stearate + monolysocardiolipin (1-16:0, 2-16:1, 4-16:1)  (mitochondrial membrane)
   Genes: CLD1 [YGR110W]

12818. CL synthase (1-16:1, 2-16:1, 3-18:0, 4-16:1), mitochondrial membrane
   CDP-diacylglycerol (1-16:1, 2-16:1) + phosphatidylglycerol (1-18:0, 2-16:1) -> H+ + CMP + cardiolipin (1-16:1, 2-16:1, 3-18:0, 4-16:1)  (mitochondrial membrane)
   Genes: CRD1 [YDL142C]

12819. CL synthase (1-18:0, 2-16:1, 3-18:0, 4-16:1), mitochondrial membrane
   CDP-diacylglycerol (1-18:0, 2-16:1) + phosphatidylglycerol (1-18:0, 2-16:1) -> H+ + CMP + cardiolipin (1-18:0, 2-16:1, 3-18:0, 4-16:1)  (mitochondrial membrane)
   Genes: CRD1 [YDL142C]

12820. CL (1-18:0, 2-16:1, 3-18:0, 4-16:1) phospholipase (1-position), mitochondrial membrane
   H2O + cardiolipin (1-18:0, 2-16:1, 3-18:0, 4-16:1) -> H+ + monolysocardiolipin (2-16:1, 3-18:0, 4-16:1) + stearate  (mitochondrial membrane)
   Genes: CLD1 [YGR110W]

12821. CL (1-18:0, 2-16:1, 3-18:0, 4-16:1) phospholipase (3-position), mitochondrial membrane
   H2O + cardiolipin (1-18:0, 2-16:1, 3-18:0, 4-16:1) -> H+ + stearate + monolysocardiolipin (1-18:0, 2-16:1, 4-16:1)  (mitochondrial membrane)
   Genes: CLD1 [YGR110W]

12822. CL synthase (1-18:1, 2-16:1, 3-18:0, 4-16:1), mitochondrial membrane
   CDP-diacylglycerol (1-18:1, 2-16:1) + phosphatidylglycerol (1-18:0, 2-16:1) -> H+ + CMP + cardiolipin (1-18:1, 2-16:1, 3-18:0, 4-16:1)  (mitochondrial membrane)
   Genes: CRD1 [YDL142C]

12823. CL synthase (1-16:0, 2-18:1, 3-18:0, 4-16:1), mitochondrial membrane
   CDP-diacylglycerol (1-16:0, 2-18:1) + phosphatidylglycerol (1-18:0, 2-16:1) -> H+ + CMP + cardiolipin (1-16:0, 2-18:1, 3-18:0, 4-16:1)  (mitochondrial membrane)
   Genes: CRD1 [YDL142C]

12824. CL (1-16:0, 2-18:1, 3-18:0, 4-16:1) phospholipase (1-position), mitochondrial membrane
   H2O + cardiolipin (1-16:0, 2-18:1, 3-18:0, 4-16:1) -> H+ + palmitate + monolysocardiolipin (2-18:1, 3-18:0, 4-16:1)  (mitochondrial membrane)
   Genes: CLD1 [YGR110W]

12825. CL (1-16:0, 2-18:1, 3-18:0, 4-16:1) phospholipase (3-position), mitochondrial membrane
   H2O + cardiolipin (1-16:0, 2-18:1, 3-18:0, 4-16:1) -> H+ + stearate + monolysocardiolipin (1-16:0, 2-18:1, 4-16:1)  (mitochondrial membrane)
   Genes: CLD1 [YGR110W]

12826. CL synthase (1-16:1, 2-18:1, 3-18:0, 4-16:1), mitochondrial membrane
   CDP-diacylglycerol (1-16:1, 2-18:1) + phosphatidylglycerol (1-18:0, 2-16:1) -> H+ + CMP + cardiolipin (1-16:1, 2-18:1, 3-18:0, 4-16:1)  (mitochondrial membrane)
   Genes: CRD1 [YDL142C]

12827. PG phospholipase C (1-18:0, 2-16:1), mitochondrial membrane
   H2O + phosphatidylglycerol (1-18:0, 2-16:1) -> H+ + glycerol 3-phosphate + diglyceride (1-18:0, 2-16:1)  (mitochondrial membrane)
   Genes: PGC1 [YPL206C]

12828. phosphatidylglycerolphosphate synthase (1-18:1, 2-16:1), mitochondrial membrane
   CDP-diacylglycerol (1-18:1, 2-16:1) + glycerol 3-phosphate -> H+ + CMP + 3-(3-sn-phosphatidyl)-sn-glycerol 1-phosphate (1-18:1, 2-16:1)  (mitochondrial membrane)
   Genes: PGS1 [YCL004W]

12829. PGP phosphatase (1-18:1, 2-16:1), mitochondrial membrane
   3-(3-sn-phosphatidyl)-sn-glycerol 1-phosphate (1-18:1, 2-16:1) + H2O -> phosphate + phosphatidylglycerol (1-18:1, 2-16:1)  (mitochondrial membrane)
   Genes: GEP4 [YHR100C]

12830. CL synthase (1-16:0, 2-16:1, 3-18:1, 4-16:1), mitochondrial membrane
   CDP-diacylglycerol (1-16:0, 2-16:1) + phosphatidylglycerol (1-18:1, 2-16:1) -> H+ + CMP + cardiolipin (1-16:0, 2-16:1, 3-18:1, 4-16:1)  (mitochondrial membrane)
   Genes: CRD1 [YDL142C]

12831. CL synthase (1-16:1, 2-16:1, 3-18:1, 4-16:1), mitochondrial membrane
   CDP-diacylglycerol (1-16:1, 2-16:1) + phosphatidylglycerol (1-18:1, 2-16:1) -> H+ + CMP + cardiolipin (1-16:1, 2-16:1, 3-18:1, 4-16:1)  (mitochondrial membrane)
   Genes: CRD1 [YDL142C]

12832. CL synthase (1-18:0, 2-16:1, 3-18:1, 4-16:1), mitochondrial membrane
   CDP-diacylglycerol (1-18:0, 2-16:1) + phosphatidylglycerol (1-18:1, 2-16:1) -> H+ + CMP + cardiolipin (1-18:0, 2-16:1, 3-18:1, 4-16:1)  (mitochondrial membrane)
   Genes: CRD1 [YDL142C]

12833. CL synthase (1-18:1, 2-16:1, 3-18:1, 4-16:1), mitochondrial membrane
   CDP-diacylglycerol (1-18:1, 2-16:1) + phosphatidylglycerol (1-18:1, 2-16:1) -> H+ + CMP + cardiolipin (1-18:1, 2-16:1, 3-18:1, 4-16:1)  (mitochondrial membrane)
   Genes: CRD1 [YDL142C]

12834. CL synthase (1-16:0, 2-18:1, 3-18:1, 4-16:1), mitochondrial membrane
   CDP-diacylglycerol (1-16:0, 2-18:1) + phosphatidylglycerol (1-18:1, 2-16:1) -> H+ + CMP + cardiolipin (1-16:0, 2-18:1, 3-18:1, 4-16:1)  (mitochondrial membrane)
   Genes: CRD1 [YDL142C]

12835. CL synthase (1-16:1, 2-18:1, 3-18:1, 4-16:1), mitochondrial membrane
   CDP-diacylglycerol (1-16:1, 2-18:1) + phosphatidylglycerol (1-18:1, 2-16:1) -> H+ + CMP + cardiolipin (1-16:1, 2-18:1, 3-18:1, 4-16:1)  (mitochondrial membrane)
   Genes: CRD1 [YDL142C]

12836. PG phospholipase C (1-18:1, 2-16:1), mitochondrial membrane
   H2O + phosphatidylglycerol (1-18:1, 2-16:1) -> H+ + glycerol 3-phosphate + diglyceride (1-18:1, 2-16:1)  (mitochondrial membrane)
   Genes: PGC1 [YPL206C]

12837. phosphatidylglycerolphosphate synthase (1-16:0, 2-18:1), mitochondrial membrane
   CDP-diacylglycerol (1-16:0, 2-18:1) + glycerol 3-phosphate -> H+ + CMP + 3-(3-sn-phosphatidyl)-sn-glycerol 1-phosphate (1-16:0, 2-18:1)  (mitochondrial membrane)
   Genes: PGS1 [YCL004W]

12838. PGP phosphatase (1-16:0, 2-18:1), mitochondrial membrane
   3-(3-sn-phosphatidyl)-sn-glycerol 1-phosphate (1-16:0, 2-18:1) + H2O -> phosphate + phosphatidylglycerol (1-16:0, 2-18:1)  (mitochondrial membrane)
   Genes: GEP4 [YHR100C]

12839. CL synthase (1-16:0, 2-16:1, 3-16:0, 4-18:1), mitochondrial membrane
   CDP-diacylglycerol (1-16:0, 2-16:1) + phosphatidylglycerol (1-16:0, 2-18:1) -> H+ + CMP + cardiolipin (1-16:0, 2-16:1, 3-16:0, 4-18:1)  (mitochondrial membrane)
   Genes: CRD1 [YDL142C]

12840. CL (1-16:0, 2-16:1, 3-16:0, 4-18:1) phospholipase (1-position), mitochondrial membrane
   H2O + cardiolipin (1-16:0, 2-16:1, 3-16:0, 4-18:1) -> H+ + palmitate + monolysocardiolipin (2-16:1, 3-16:0, 4-18:1)  (mitochondrial membrane)
   Genes: CLD1 [YGR110W]

12841. CL (1-16:0, 2-16:1, 3-16:0, 4-18:1) phospholipase (3-position), mitochondrial membrane
   H2O + cardiolipin (1-16:0, 2-16:1, 3-16:0, 4-18:1) -> H+ + palmitate + monolysocardiolipin (1-16:0, 2-16:1, 4-18:1)  (mitochondrial membrane)
   Genes: CLD1 [YGR110W]

12842. CL synthase (1-16:1, 2-16:1, 3-16:0, 4-18:1), mitochondrial membrane
   CDP-diacylglycerol (1-16:1, 2-16:1) + phosphatidylglycerol (1-16:0, 2-18:1) -> H+ + CMP + cardiolipin (1-16:1, 2-16:1, 3-16:0, 4-18:1)  (mitochondrial membrane)
   Genes: CRD1 [YDL142C]

12843. CL synthase (1-18:0, 2-16:1, 3-16:0, 4-18:1), mitochondrial membrane
   CDP-diacylglycerol (1-18:0, 2-16:1) + phosphatidylglycerol (1-16:0, 2-18:1) -> H+ + CMP + cardiolipin (1-18:0, 2-16:1, 3-16:0, 4-18:1)  (mitochondrial membrane)
   Genes: CRD1 [YDL142C]

12844. CL (1-18:0, 2-16:1, 3-16:0, 4-18:1) phospholipase (1-position), mitochondrial membrane
   H2O + cardiolipin (1-18:0, 2-16:1, 3-16:0, 4-18:1) -> H+ + monolysocardiolipin (2-16:1, 3-16:0, 4-18:1) + stearate  (mitochondrial membrane)
   Genes: CLD1 [YGR110W]

12845. CL (1-18:0, 2-16:1, 3-16:0, 4-18:1) phospholipase (3-position), mitochondrial membrane
   H2O + cardiolipin (1-18:0, 2-16:1, 3-16:0, 4-18:1) -> H+ + palmitate + monolysocardiolipin (1-18:0, 2-16:1, 4-18:1)  (mitochondrial membrane)
   Genes: CLD1 [YGR110W]

12846. CL synthase (1-18:1, 2-16:1, 3-16:0, 4-18:1), mitochondrial membrane
   CDP-diacylglycerol (1-18:1, 2-16:1) + phosphatidylglycerol (1-16:0, 2-18:1) -> H+ + CMP + cardiolipin (1-18:1, 2-16:1, 3-16:0, 4-18:1)  (mitochondrial membrane)
   Genes: CRD1 [YDL142C]

12847. CL synthase (1-16:0, 2-18:1, 3-16:0, 4-18:1), mitochondrial membrane
   CDP-diacylglycerol (1-16:0, 2-18:1) + phosphatidylglycerol (1-16:0, 2-18:1) -> H+ + CMP + cardiolipin (1-16:0, 2-18:1, 3-16:0, 4-18:1)  (mitochondrial membrane)
   Genes: CRD1 [YDL142C]

12848. CL (1-16:0, 2-18:1, 3-16:0, 4-18:1) phospholipase (1-position), mitochondrial membrane
   H2O + cardiolipin (1-16:0, 2-18:1, 3-16:0, 4-18:1) -> H+ + palmitate + monolysocardiolipin (2-18:1, 3-16:0, 4-18:1)  (mitochondrial membrane)
   Genes: CLD1 [YGR110W]

12849. CL (1-16:0, 2-18:1, 3-16:0, 4-18:1) phospholipase (3-position), mitochondrial membrane
   H2O + cardiolipin (1-16:0, 2-18:1, 3-16:0, 4-18:1) -> H+ + palmitate + monolysocardiolipin (1-16:0, 2-18:1, 4-18:1)  (mitochondrial membrane)
   Genes: CLD1 [YGR110W]

12850. CL synthase (1-16:1, 2-18:1, 3-16:0, 4-18:1), mitochondrial membrane
   CDP-diacylglycerol (1-16:1, 2-18:1) + phosphatidylglycerol (1-16:0, 2-18:1) -> H+ + CMP + cardiolipin (1-16:1, 2-18:1, 3-16:0, 4-18:1)  (mitochondrial membrane)
   Genes: CRD1 [YDL142C]

12851. PG phospholipase C (1-16:0, 2-18:1), mitochondrial membrane
   H2O + phosphatidylglycerol (1-16:0, 2-18:1) -> H+ + glycerol 3-phosphate + diglyceride (1-16:0, 2-18:1)  (mitochondrial membrane)
   Genes: PGC1 [YPL206C]

12852. DGPP phosphatase (1-16:0, 2-16:1), vacuolar membrane
   H2O + 1,2-diacylglycerol 3-diphosphate (1-16:0, 2-16:1) -> phosphatidate (1-16:0, 2-16:1) + phosphate + H+  (vacuolar membrane)
   Genes: DPP1 [YDR284C]

12853. PA kinase (1-16:0, 2-16:1), vacuolar membrane
   phosphatidate (1-16:0, 2-16:1) + ATP <-> ADP + 1,2-diacylglycerol 3-diphosphate (1-16:0, 2-16:1)  (vacuolar membrane)

12854. DGPP phosphatase (1-16:1, 2-16:1), vacuolar membrane
   H2O + 1,2-diacylglycerol 3-diphosphate (1-16:1, 2-16:1) -> phosphate + phosphatidate (1-16:1, 2-16:1) + H+  (vacuolar membrane)
   Genes: DPP1 [YDR284C]

12855. PA kinase (1-16:1, 2-16:1), vacuolar membrane
   phosphatidate (1-16:1, 2-16:1) + ATP <-> ADP + 1,2-diacylglycerol 3-diphosphate (1-16:1, 2-16:1)  (vacuolar membrane)

12856. DGPP phosphatase (1-18:0, 2-16:1), vacuolar membrane
   H2O + 1,2-diacylglycerol 3-diphosphate (1-18:0, 2-16:1) -> phosphate + phosphatidate (1-18:0, 2-16:1) + H+  (vacuolar membrane)
   Genes: DPP1 [YDR284C]

12857. PA kinase (1-18:0, 2-16:1), vacuolar membrane
   phosphatidate (1-18:0, 2-16:1) + ATP <-> ADP + 1,2-diacylglycerol 3-diphosphate (1-18:0, 2-16:1)  (vacuolar membrane)

12858. DGPP phosphatase (1-18:1, 2-16:1), vacuolar membrane
   H2O + 1,2-diacylglycerol 3-diphosphate (1-18:1, 2-16:1) -> phosphate + phosphatidate (1-18:1, 2-16:1) + H+  (vacuolar membrane)
   Genes: DPP1 [YDR284C]

12859. PA kinase (1-18:1, 2-16:1), vacuolar membrane
   phosphatidate (1-18:1, 2-16:1) + ATP <-> ADP + 1,2-diacylglycerol 3-diphosphate (1-18:1, 2-16:1)  (vacuolar membrane)

12860. DGPP phosphatase (1-16:0, 2-18:1), vacuolar membrane
   H2O + 1,2-diacylglycerol 3-diphosphate (1-16:0, 2-18:1) -> phosphate + phosphatidate (1-16:0, 2-18:1) + H+  (vacuolar membrane)
   Genes: DPP1 [YDR284C]

12861. PA kinase (1-16:0, 2-18:1), vacuolar membrane
   phosphatidate (1-16:0, 2-18:1) + ATP <-> ADP + 1,2-diacylglycerol 3-diphosphate (1-16:0, 2-18:1)  (vacuolar membrane)

12862. DGPP phosphatase (1-16:1, 2-18:1), vacuolar membrane
   H2O + 1,2-diacylglycerol 3-diphosphate (1-16:1, 2-18:1) -> phosphate + phosphatidate (1-16:1, 2-18:1) + H+  (vacuolar membrane)
   Genes: DPP1 [YDR284C]

12863. PA kinase (1-16:1, 2-18:1), vacuolar membrane
   phosphatidate (1-16:1, 2-18:1) + ATP <-> ADP + 1,2-diacylglycerol 3-diphosphate (1-16:1, 2-18:1)  (vacuolar membrane)

12864. DGPP phosphatase (1-18:0, 2-18:1), vacuolar membrane
   H2O + 1,2-diacylglycerol 3-diphosphate (1-18:0, 2-18:1) -> phosphate + phosphatidate (1-18:0, 2-18:1) + H+  (vacuolar membrane)
   Genes: DPP1 [YDR284C]

12865. PA kinase (1-18:0, 2-18:1), vacuolar membrane
   phosphatidate (1-18:0, 2-18:1) + ATP <-> ADP + 1,2-diacylglycerol 3-diphosphate (1-18:0, 2-18:1)  (vacuolar membrane)

12866. DGPP phosphatase (1-18:1, 2-18:1), vacuolar membrane
   H2O + 1,2-diacylglycerol 3-diphosphate (1-18:1, 2-18:1) -> phosphate + phosphatidate (1-18:1, 2-18:1) + H+  (vacuolar membrane)
   Genes: DPP1 [YDR284C]

12867. PA kinase (1-18:1, 2-18:1), vacuolar membrane
   phosphatidate (1-18:1, 2-18:1) + ATP <-> ADP + 1,2-diacylglycerol 3-diphosphate (1-18:1, 2-18:1)  (vacuolar membrane)

12868. DGPP phosphatase (1-16:0, 2-16:1), Golgi membrane
   H2O + 1,2-diacylglycerol 3-diphosphate (1-16:0, 2-16:1) -> phosphatidate (1-16:0, 2-16:1) + phosphate + H+  (Golgi membrane)
   Genes: LPP1 [YDR503C]

12869. PA kinase (1-16:0, 2-16:1), Golgi membrane
   phosphatidate (1-16:0, 2-16:1) + ATP <-> ADP + 1,2-diacylglycerol 3-diphosphate (1-16:0, 2-16:1)  (Golgi membrane)

12870. DGPP phosphatase (1-16:1, 2-16:1), Golgi membrane
   H2O + 1,2-diacylglycerol 3-diphosphate (1-16:1, 2-16:1) -> phosphate + phosphatidate (1-16:1, 2-16:1) + H+  (Golgi membrane)
   Genes: LPP1 [YDR503C]

12871. PA kinase (1-16:1, 2-16:1), Golgi membrane
   phosphatidate (1-16:1, 2-16:1) + ATP <-> ADP + 1,2-diacylglycerol 3-diphosphate (1-16:1, 2-16:1)  (Golgi membrane)

12872. DGPP phosphatase (1-18:0, 2-16:1), Golgi membrane
   H2O + 1,2-diacylglycerol 3-diphosphate (1-18:0, 2-16:1) -> phosphate + phosphatidate (1-18:0, 2-16:1) + H+  (Golgi membrane)
   Genes: LPP1 [YDR503C]

12873. PA kinase (1-18:0, 2-16:1), Golgi membrane
   phosphatidate (1-18:0, 2-16:1) + ATP <-> ADP + 1,2-diacylglycerol 3-diphosphate (1-18:0, 2-16:1)  (Golgi membrane)

12874. DGPP phosphatase (1-18:1, 2-16:1), Golgi membrane
   H2O + 1,2-diacylglycerol 3-diphosphate (1-18:1, 2-16:1) -> phosphate + phosphatidate (1-18:1, 2-16:1) + H+  (Golgi membrane)
   Genes: LPP1 [YDR503C]

12875. PA kinase (1-18:1, 2-16:1), Golgi membrane
   phosphatidate (1-18:1, 2-16:1) + ATP <-> ADP + 1,2-diacylglycerol 3-diphosphate (1-18:1, 2-16:1)  (Golgi membrane)

12876. DGPP phosphatase (1-16:0, 2-18:1), Golgi membrane
   H2O + 1,2-diacylglycerol 3-diphosphate (1-16:0, 2-18:1) -> phosphate + phosphatidate (1-16:0, 2-18:1) + H+  (Golgi membrane)
   Genes: LPP1 [YDR503C]

12877. PA kinase (1-16:0, 2-18:1), Golgi membrane
   phosphatidate (1-16:0, 2-18:1) + ATP <-> ADP + 1,2-diacylglycerol 3-diphosphate (1-16:0, 2-18:1)  (Golgi membrane)

12878. DGPP phosphatase (1-16:1, 2-18:1), Golgi membrane
   H2O + 1,2-diacylglycerol 3-diphosphate (1-16:1, 2-18:1) -> phosphate + phosphatidate (1-16:1, 2-18:1) + H+  (Golgi membrane)
   Genes: LPP1 [YDR503C]

12879. PA kinase (1-16:1, 2-18:1), Golgi membrane
   phosphatidate (1-16:1, 2-18:1) + ATP <-> ADP + 1,2-diacylglycerol 3-diphosphate (1-16:1, 2-18:1)  (Golgi membrane)

12880. DGPP phosphatase (1-18:0, 2-18:1), Golgi membrane
   H2O + 1,2-diacylglycerol 3-diphosphate (1-18:0, 2-18:1) -> phosphate + phosphatidate (1-18:0, 2-18:1) + H+  (Golgi membrane)
   Genes: LPP1 [YDR503C]

12881. PA kinase (1-18:0, 2-18:1), Golgi membrane
   phosphatidate (1-18:0, 2-18:1) + ATP <-> ADP + 1,2-diacylglycerol 3-diphosphate (1-18:0, 2-18:1)  (Golgi membrane)

12882. DGPP phosphatase (1-18:1, 2-18:1), Golgi membrane
   H2O + 1,2-diacylglycerol 3-diphosphate (1-18:1, 2-18:1) -> phosphate + phosphatidate (1-18:1, 2-18:1) + H+  (Golgi membrane)
   Genes: LPP1 [YDR503C]

12883. PA kinase (1-18:1, 2-18:1), Golgi membrane
   phosphatidate (1-18:1, 2-18:1) + ATP <-> ADP + 1,2-diacylglycerol 3-diphosphate (1-18:1, 2-18:1)  (Golgi membrane)

12884. oxalate:CoA ligase (AMP-forming)
   coenzyme A + ATP + Oxalate -> AMP + diphosphate + Oxalyl-CoA  (peroxisome)
   Genes: PCS60 [YBR222C]

12885. oxalate:CoA ligase (AMP-forming)
   AMP + diphosphate + Oxalyl-CoA -> coenzyme A + ATP + Oxalate  (peroxisome)
   Genes: PCS60 [YBR222C]

12886. Putative aryl-alcohol dehydrogenase AAD3 (EC 1.1.1.-)
   NAD + 3-chlorobenzyl alcohol -> H+ + NADH + 3-chlorobenzaldehyde  (cytoplasm)
   Genes: AAD3 [YCR107W]

12887. Putative aryl-alcohol dehydrogenase AAD3 (EC 1.1.1.-)
   H+ + NADH + 3-chlorobenzaldehyde -> NAD + 3-chlorobenzyl alcohol  (cytoplasm)
   Genes: AAD3 [YCR107W]

12888. Putative aryl-alcohol dehydrogenase AAD3 (EC 1.1.1.-)
   NAD + 3-chlorobenzyl alcohol -> H+ + NADH + 3-chlorobenzaldehyde  (cytoplasm)
   Genes: AAD4 [YDL243C]

12889. Putative aryl-alcohol dehydrogenase AAD3 (EC 1.1.1.-)
   H+ + NADH + 3-chlorobenzaldehyde -> NAD + 3-chlorobenzyl alcohol  (cytoplasm)
   Genes: AAD4 [YDL243C]

12890. Putative aryl-alcohol dehydrogenase AAD3 (EC 1.1.1.-)
   NAD + 3-chlorobenzyl alcohol -> H+ + NADH + 3-chlorobenzaldehyde  (cytoplasm)
   Genes: AAD10 [YJR155W]

12891. Putative aryl-alcohol dehydrogenase AAD3 (EC 1.1.1.-)
   H+ + NADH + 3-chlorobenzaldehyde -> NAD + 3-chlorobenzyl alcohol  (cytoplasm)
   Genes: AAD10 [YJR155W]

12892. Putative aryl-alcohol dehydrogenase AAD3 (EC 1.1.1.-)
   NAD + 3-chlorobenzyl alcohol -> H+ + NADH + 3-chlorobenzaldehyde  (cytoplasm)
   Genes: AAD14 [YNL331C]

12893. Putative aryl-alcohol dehydrogenase AAD3 (EC 1.1.1.-)
   H+ + NADH + 3-chlorobenzaldehyde -> NAD + 3-chlorobenzyl alcohol  (cytoplasm)
   Genes: AAD14 [YNL331C]

12894. Putative aryl-alcohol dehydrogenase AAD3 (EC 1.1.1.-)
   NAD + 3-chlorobenzyl alcohol -> H+ + NADH + 3-chlorobenzaldehyde  (cytoplasm)
   Genes: AAD15 [YOL165C]

12895. Putative aryl-alcohol dehydrogenase AAD3 (EC 1.1.1.-)
   H+ + NADH + 3-chlorobenzaldehyde -> NAD + 3-chlorobenzyl alcohol  (cytoplasm)
   Genes: AAD15 [YOL165C]

12896. Putative aryl-alcohol dehydrogenase AAD3 (EC 1.1.1.-)
   NAD + 3-chlorobenzyl alcohol -> H+ + NADH + 3-chlorobenzaldehyde  (cytoplasm)
   Genes: YPL088W

12897. Putative aryl-alcohol dehydrogenase AAD3 (EC 1.1.1.-)
   H+ + NADH + 3-chlorobenzaldehyde -> NAD + 3-chlorobenzyl alcohol  (cytoplasm)
   Genes: YPL088W

12898. Putative aryl-alcohol dehydrogenase AAD3 (EC 1.1.1.-)
   NAD + 3-hydroxybenzyl alcohol -> H+ + NADH + 3-hydroxybenzaldehyde  (cytoplasm)
   Genes: AAD3 [YCR107W]

12899. Putative aryl-alcohol dehydrogenase AAD3 (EC 1.1.1.-)
   H+ + NADH + 3-hydroxybenzaldehyde -> NAD + 3-hydroxybenzyl alcohol  (cytoplasm)
   Genes: AAD3 [YCR107W]

12900. Putative aryl-alcohol dehydrogenase AAD3 (EC 1.1.1.-)
   NAD + 3-hydroxybenzyl alcohol -> H+ + NADH + 3-hydroxybenzaldehyde  (cytoplasm)
   Genes: AAD4 [YDL243C]

12901. Putative aryl-alcohol dehydrogenase AAD3 (EC 1.1.1.-)
   H+ + NADH + 3-hydroxybenzaldehyde -> NAD + 3-hydroxybenzyl alcohol  (cytoplasm)
   Genes: AAD4 [YDL243C]

12902. Putative aryl-alcohol dehydrogenase AAD3 (EC 1.1.1.-)
   NAD + 3-hydroxybenzyl alcohol -> H+ + NADH + 3-hydroxybenzaldehyde  (cytoplasm)
   Genes: AAD10 [YJR155W]

12903. Putative aryl-alcohol dehydrogenase AAD3 (EC 1.1.1.-)
   H+ + NADH + 3-hydroxybenzaldehyde -> NAD + 3-hydroxybenzyl alcohol  (cytoplasm)
   Genes: AAD10 [YJR155W]

12904. Putative aryl-alcohol dehydrogenase AAD3 (EC 1.1.1.-)
   NAD + 3-hydroxybenzyl alcohol -> H+ + NADH + 3-hydroxybenzaldehyde  (cytoplasm)
   Genes: AAD14 [YNL331C]

12905. Putative aryl-alcohol dehydrogenase AAD3 (EC 1.1.1.-)
   H+ + NADH + 3-hydroxybenzaldehyde -> NAD + 3-hydroxybenzyl alcohol  (cytoplasm)
   Genes: AAD14 [YNL331C]

12906. Putative aryl-alcohol dehydrogenase AAD3 (EC 1.1.1.-)
   NAD + 3-hydroxybenzyl alcohol -> H+ + NADH + 3-hydroxybenzaldehyde  (cytoplasm)
   Genes: AAD15 [YOL165C]

12907. Putative aryl-alcohol dehydrogenase AAD3 (EC 1.1.1.-)
   H+ + NADH + 3-hydroxybenzaldehyde -> NAD + 3-hydroxybenzyl alcohol  (cytoplasm)
   Genes: AAD15 [YOL165C]

12908. Putative aryl-alcohol dehydrogenase AAD3 (EC 1.1.1.-)
   NAD + 3-hydroxybenzyl alcohol -> H+ + NADH + 3-hydroxybenzaldehyde  (cytoplasm)
   Genes: YPL088W

12909. Putative aryl-alcohol dehydrogenase AAD3 (EC 1.1.1.-)
   H+ + NADH + 3-hydroxybenzaldehyde -> NAD + 3-hydroxybenzyl alcohol  (cytoplasm)
   Genes: YPL088W

12910. Putative aryl-alcohol dehydrogenase AAD3 (EC 1.1.1.-)
   NAD + 3-methylbenzyl alcohol -> H+ + NADH + 3-methylbenzaldehyde  (cytoplasm)
   Genes: AAD3 [YCR107W]

12911. Putative aryl-alcohol dehydrogenase AAD3 (EC 1.1.1.-)
   H+ + NADH + 3-methylbenzaldehyde -> NAD + 3-methylbenzyl alcohol  (cytoplasm)
   Genes: AAD3 [YCR107W]

12912. Putative aryl-alcohol dehydrogenase AAD3 (EC 1.1.1.-)
   NAD + 3-methylbenzyl alcohol -> H+ + NADH + 3-methylbenzaldehyde  (cytoplasm)
   Genes: AAD4 [YDL243C]

12913. Putative aryl-alcohol dehydrogenase AAD3 (EC 1.1.1.-)
   H+ + NADH + 3-methylbenzaldehyde -> NAD + 3-methylbenzyl alcohol  (cytoplasm)
   Genes: AAD4 [YDL243C]

12914. Putative aryl-alcohol dehydrogenase AAD3 (EC 1.1.1.-)
   NAD + 3-methylbenzyl alcohol -> H+ + NADH + 3-methylbenzaldehyde  (cytoplasm)
   Genes: AAD10 [YJR155W]

12915. Putative aryl-alcohol dehydrogenase AAD3 (EC 1.1.1.-)
   H+ + NADH + 3-methylbenzaldehyde -> NAD + 3-methylbenzyl alcohol  (cytoplasm)
   Genes: AAD10 [YJR155W]

12916. Putative aryl-alcohol dehydrogenase AAD3 (EC 1.1.1.-)
   NAD + 3-methylbenzyl alcohol -> H+ + NADH + 3-methylbenzaldehyde  (cytoplasm)
   Genes: AAD14 [YNL331C]

12917. Putative aryl-alcohol dehydrogenase AAD3 (EC 1.1.1.-)
   H+ + NADH + 3-methylbenzaldehyde -> NAD + 3-methylbenzyl alcohol  (cytoplasm)
   Genes: AAD14 [YNL331C]

12918. Putative aryl-alcohol dehydrogenase AAD3 (EC 1.1.1.-)
   NAD + 3-methylbenzyl alcohol -> H+ + NADH + 3-methylbenzaldehyde  (cytoplasm)
   Genes: AAD15 [YOL165C]

12919. Putative aryl-alcohol dehydrogenase AAD3 (EC 1.1.1.-)
   H+ + NADH + 3-methylbenzaldehyde -> NAD + 3-methylbenzyl alcohol  (cytoplasm)
   Genes: AAD15 [YOL165C]

12920. Putative aryl-alcohol dehydrogenase AAD3 (EC 1.1.1.-)
   NAD + 3-methylbenzyl alcohol -> H+ + NADH + 3-methylbenzaldehyde  (cytoplasm)
   Genes: YPL088W

12921. Putative aryl-alcohol dehydrogenase AAD3 (EC 1.1.1.-)
   H+ + NADH + 3-methylbenzaldehyde -> NAD + 3-methylbenzyl alcohol  (cytoplasm)
   Genes: YPL088W

12922. Putative aryl-alcohol dehydrogenase AAD3 (EC 1.1.1.-)
   NAD + 4-isopropylbenzyl alcohol -> H+ + NADH + p-cumic aldehyde  (cytoplasm)
   Genes: AAD3 [YCR107W]

12923. Putative aryl-alcohol dehydrogenase AAD3 (EC 1.1.1.-)
   H+ + NADH + p-cumic aldehyde -> NAD + 4-isopropylbenzyl alcohol  (cytoplasm)
   Genes: AAD3 [YCR107W]

12924. Putative aryl-alcohol dehydrogenase AAD3 (EC 1.1.1.-)
   NAD + 4-isopropylbenzyl alcohol -> H+ + NADH + p-cumic aldehyde  (cytoplasm)
   Genes: AAD4 [YDL243C]

12925. Putative aryl-alcohol dehydrogenase AAD3 (EC 1.1.1.-)
   H+ + NADH + p-cumic aldehyde -> NAD + 4-isopropylbenzyl alcohol  (cytoplasm)
   Genes: AAD4 [YDL243C]

12926. Putative aryl-alcohol dehydrogenase AAD3 (EC 1.1.1.-)
   NAD + 4-isopropylbenzyl alcohol -> H+ + NADH + p-cumic aldehyde  (cytoplasm)
   Genes: AAD10 [YJR155W]

12927. Putative aryl-alcohol dehydrogenase AAD3 (EC 1.1.1.-)
   H+ + NADH + p-cumic aldehyde -> NAD + 4-isopropylbenzyl alcohol  (cytoplasm)
   Genes: AAD10 [YJR155W]

12928. Putative aryl-alcohol dehydrogenase AAD3 (EC 1.1.1.-)
   NAD + 4-isopropylbenzyl alcohol -> H+ + NADH + p-cumic aldehyde  (cytoplasm)
   Genes: AAD14 [YNL331C]

12929. Putative aryl-alcohol dehydrogenase AAD3 (EC 1.1.1.-)
   H+ + NADH + p-cumic aldehyde -> NAD + 4-isopropylbenzyl alcohol  (cytoplasm)
   Genes: AAD14 [YNL331C]

12930. Putative aryl-alcohol dehydrogenase AAD3 (EC 1.1.1.-)
   NAD + 4-isopropylbenzyl alcohol -> H+ + NADH + p-cumic aldehyde  (cytoplasm)
   Genes: AAD15 [YOL165C]

12931. Putative aryl-alcohol dehydrogenase AAD3 (EC 1.1.1.-)
   H+ + NADH + p-cumic aldehyde -> NAD + 4-isopropylbenzyl alcohol  (cytoplasm)
   Genes: AAD15 [YOL165C]

12932. Putative aryl-alcohol dehydrogenase AAD3 (EC 1.1.1.-)
   NAD + 4-isopropylbenzyl alcohol -> H+ + NADH + p-cumic aldehyde  (cytoplasm)
   Genes: YPL088W

12933. Putative aryl-alcohol dehydrogenase AAD3 (EC 1.1.1.-)
   H+ + NADH + p-cumic aldehyde -> NAD + 4-isopropylbenzyl alcohol  (cytoplasm)
   Genes: YPL088W